One subsystem of AGORA2 Escherichia coli E1167, a genome-scale metabolic model of Escherichia coli E1167, version 2.01: 27 reactions and 34 genes.

- cellobiose + H2O → 2 D-glucose in the cytosol. 1,4-beta-D-Glucan glucohydrolase (EC 3.2.1.21), encoded by WP_000871517.1.
- H2O + alpha-Methyl-D-glucoside ⇌ D-glucose + methanol in the cytosol. beta-glucosidase (methyl-alpha-D-glucoside) (EC 3.2.1.21), encoded by WP_000871517.1.
- H2O + beta-Methylglucoside ⇌ D-glucose + methanol in the cytosol. beta-glucosidase (EC 3.2.1.21), encoded by WP_000871517.1.
- Maltose + phosphate ⇌ beta D-Glucose 1-phosphate + D-glucose in the cytosol. Maltose phosphorylase (EC 2.4.1.8), encoded by ERBG_RS10190 and ERBG_RS10190.
- phosphate + Trehalose ⇌ beta D-Glucose 1-phosphate + D-glucose in the cytosol. alpha,alpha-Trehalose:orthophosphate beta-D-glucosyltransferase (EC 2.4.1.64), encoded by ERBG_RS10190 and ERBG_RS10190.
- 2 Sucrose ⇌ 1F-beta-D-Fructosylsucrose + D-glucose in the cytosol. Sucrose:sucrose 1F-beta-D-fructosyltransferase, encoded by WP_001297200.1 or ERBG_RS08425.
- ATP + cellobiose → 6-Phospho-beta-D-glucosyl-(1,4)-D-glucose + ADP + H+ in the cytosol. beta-glucoside kinase, cellobiose kinase, encoded by ERBG_RS09270 or WP_001116556.1.
- ADP alpha-D-glucoside(2-) → ADP + Glycogen + H+ in the cytosol. glycogen synthase (ADPGlc) (EC 2.4.1.21), encoded by ERBG_RS04990.
- Glycogen + phosphate → D-Glucose 1-phosphate in the cytosol. glycogen phosphorylase, encoded by (WP_000081909.1 or ERBG_RS04920) or (WP_000993449.1 or ERBG_RS04985).
- 3-Phospho-D-glyceroyl phosphate + D-Glucose 1-phosphate → 3-Phospho-D-glycerate + Alpha-D-Glucose 1,6-bisphosphate in the cytosol. 3 phospho D glyceroyl phosphate alpha D glucose 1 phosphate 6 phosphotransferase, encoded by ERBG_RS01370.
- 2 D-Glucose 1-phosphate + H+ → Alpha-D-Glucose 1,6-bisphosphate + D-glucose in the cytosol. D Glucose 1 phosphate D glucose 1 phosphate 6 phosphotransferase irreversible, encoded by WP_001296796.1.
- maltopentaose + phosphate ⇌ D-Glucose 1-phosphate + Maltotetraose in the cytosol. Maltodextrin phosphorylase (maltopentaose) (EC 2.4.1.1), encoded by WP_000081909.1 or ERBG_RS04920.
- Maltohexaose + phosphate ⇌ D-Glucose 1-phosphate + maltopentaose in the cytosol. Maltodextrin phosphorylase (maltohexaose) (EC 2.4.1.1), encoded by WP_000081909.1 or ERBG_RS04920.
- maltoheptaose + phosphate ⇌ D-Glucose 1-phosphate + Maltohexaose in the cytosol. Maltodextrin phosphorylase (maltoheptaose) (EC 2.4.1.1), encoded by WP_000081909.1 or ERBG_RS04920.
- Maltose + Maltohexaose → D-glucose + maltoheptaose in the cytosol. Amylomaltase (maltohexaose) (EC 2.4.1.25), encoded by ERBG_RS04915.
- Maltose + maltopentaose → D-glucose + Maltohexaose in the cytosol. Amylomaltase (maltopentaose) (EC 2.4.1.25), encoded by ERBG_RS04915.
- Maltose + Maltotetraose → D-glucose + maltopentaose in the cytosol. Amylomaltase (maltotetraose) (EC 2.4.1.25), encoded by ERBG_RS04915.
- H2O + Maltose 6-phosphate → D-Glucose 6-phosphate + D-glucose in the cytosol. maltose-6-phosphate hydrolase (EC 3.2.1.122), no gene assigned.
- D-Glucose 6-phosphate + UDPglucose → H+ + alpha,alpha-Trehalose 6-phosphate + UDP in the cytosol. alpha,alpha-trehalose-phosphate synthase (UDP-forming) (EC 2.4.1.15), encoded by ERBG_RS17515.
- H2O + alpha,alpha-Trehalose 6-phosphate → D-Glucose 6-phosphate + D-glucose in the cytosol. trehalose-6-phosphate hydrolase (EC 3.2.1.93), encoded by ERBG_RS15485.
- H2O + alpha,alpha-Trehalose 6-phosphate → phosphate + Trehalose in the cytosol. trehalose-phosphatase (EC 3.1.3.12), encoded by WP_001295645.1 or ERBG_RS17510.
- Trehalose ⇌ Maltose in the cytosol. maltose trehalose isomerase (EC 5.4.99.16), encoded by WP_000064235.1 or ERBG_RS21295.
- Maltose + maltotriose → D-glucose + Maltotetraose in the cytosol. Amylomaltase (maltotriose) (EC 2.4.1.25), encoded by ERBG_RS04915.
- H2O + Maltose → 2 D-glucose in the cytosol. Alpha-Glucosidase (EC 3.2.1.20), encoded by (WP_000695482.1 or WP_000380841.1) or ERBG_RS07485 or (ERBG_RS04180 or WP_000649004.1).
- Acetyl-CoA + Maltose ⇌ Acetyl-maltose + CoA in the cytosol. maltose O-acetyltransferase (EC 2.3.1.79), encoded by ERBG_RS07200 or WP_000102564.1.
- H2O + Trehalose → 2 D-glucose in the cytosol. Alpha, Alpha-Trehalase (EC 3.2.1.28), encoded by (WP_000841709.1 or WP_000934218.1 or ERBG_RS09595) or ERBG_RS05465 or (WP_000945924.1 or ERBG_RS18855).
- H2O + UDPglucose → D-Glucose 1-phosphate + 2 H+ + UMP in the cytosol. UDPglucose Pyrophosphohydrolase (EC 3.6.1.45, 3.6.1.8, 3.6.1.9), encoded by ERBG_RS07095.

Subsystem: Starch and sucrose metabolism